De Novo Triacylglycerol Biosynthesis TG(16:1(9Z)/18:2(9Z,12Z)/22:6(4Z,7Z,10Z,13Z,16Z,19Z)) (SMP0089597, PW090617)

Organism: Rattus norvegicus
Category: Metabolic

Summary:
A triglyceride (TG, triacylglycerol, TAG, or triacylglyceride) is an ester derived from glycerol and three fatty acids. Triglycerides are the main constituents of body fat in humans and other animals, as well as vegetable fat. They are also present in the blood to enable the bidirectional transference of adipose fat and blood glucose from the liver, and are a major component of human skin oils (Wikipedia). De novo biosynthesis of triglycerides is also known as the phosphatidic acid pathway, and it is mainly associated with the liver and adipose tissue. All membrane-localized enzymes are coloured dark green in the image. First, dihydroxyacetone phosphate (or glycerone phosphate) from glycolysis is used by the cytosolic enzyme glycerol-3-phosphate dehydrogenase [NAD(+)] to synthesize sn-glycerol 3-phosphate. Second, the mitochondrial outer membrane enzyme glycerol-3-phosphate acyltransferase esterifies an acyl-group to the sn-1 position of sn-glycerol 3-phosphate to form 1-acyl-sn-glycerol 3-phosphate (lysophosphatidic acid or LPA). The next three steps are localized to the endoplasmic reticulum membrane. The enzyme 1-acyl-sn-glycerol-3-phosphate acyltransferase converts LPA into phosphatidic acid (1,2-diacyl-sn-glycerol 3-phosphate) by esterifying an acyl-group to the sn-2 position of the glycerol backbone. Next, magnesium-dependent phosphatidate phosphatase catalyzes the conversion of phosphatidic acid into diacylglycerol. Last, the enzyme diacylglycerol O-acyltransferase synthesizes triacylglycerol from diacylglycerol and a fatty acyl-CoA.

Proteins:
Glycerol-3-phosphate dehydrogenase [NAD(+)] (Gpd1l, D3ZAP9); Glycerol-3-phosphate acyltransferase 2, mitochondrial (Gpat2, D3ZI76); 1-acylglycerol-3-phosphate O-acyltransferase 1; Lipin 2; Diacylglycerol O-acyltransferase 1 (Dgat1, Q9ERM3)

Metabolites:
Coenzyme A; DG(16:1(9Z)/18:2(9Z,12Z)/0:0); Dihydroxyacetone phosphate; Docosahexaenoyl-CoA; Glycerol 3-phosphate; Hydrogen Ion; LPA(16:1(9Z)/0:0); Linoleoyl-CoA; NAD; NADH; PA(16:1(9Z)/18:2(9Z,12Z)); Palmitoleyl-CoA; Phosphate; TG(16:1(9Z)/18:2(9Z,12Z)/22:6(4Z,7Z,10Z,13Z,16Z,19Z)); Water

Reactions:
1. NADH + Dihydroxyacetone phosphate + Hydrogen Ion => NAD + Glycerol 3-phosphate; catalysed by Glycerol-3-phosphate dehydrogenase [NAD(+)], cytoplasmic (Gpd1l)
2. Palmitoleyl-CoA + Glycerol 3-phosphate => Coenzyme A + LPA(16:1(9Z)/0:0); catalysed by Glycerol-3-phosphate acyltransferase 2, mitochondrial (Gpat2)
3. Transport: LPA(16:1(9Z)/0:0) [Mitochondrial Outer Membrane] => LPA(16:1(9Z)/0:0) [Endoplasmic Reticulum Membrane]
4. Linoleoyl-CoA + LPA(16:1(9Z)/0:0) => Coenzyme A + PA(16:1(9Z)/18:2(9Z,12Z)); catalysed by 1-acylglycerol-3-phosphate O-acyltransferase 1
5. PA(16:1(9Z)/18:2(9Z,12Z)) + Water => DG(16:1(9Z)/18:2(9Z,12Z)/0:0) + Phosphate; catalysed by Lipin 2
6. Docosahexaenoyl-CoA + DG(16:1(9Z)/18:2(9Z,12Z)/0:0) => Coenzyme A + TG(16:1(9Z)/18:2(9Z,12Z)/22:6(4Z,7Z,10Z,13Z,16Z,19Z)); catalysed by Diacylglycerol O-acyltransferase (Dgat1)

Linked pathways:
Glycolysis via Dihydroxyacetone phosphate